Membrane bioenergetics in an organism or community that the file does not name
Subsystem of SRR9206189.asm1 (Gibbons-Lab/2021_microbiome_course_data), a genome-scale metabolic model of an organism or community that the file does not name. It holds 4 reactions and 4 genes.
The model file names no subsystems; reactions are grouped by the subsystem or pathway that their identifiers have in BiGG, VMH, KEGG or MetaCyc, so a group may be only a fragment of its pathway.

reaction | equation | compartment | EC | gene rule | PMID
FMN reductase  NADPH dependent | FMN C17H19N4O9P + H+ + NADPH => Flavin mononucleotide reduced C17H21N4O9P + NADP+ | cytosol | - | k141_119_84 | -
Menaquinol oxidase  71 protons | 2 H+ [cytosol] + Menaquinol 7 [cytosol] + 0.5 O2 [cytosol] => H2O [cytosol] + 2 H+ [extracellular space] + Menaquinone 7 [cytosol] | several | - | k141_3_63 | -
NADH dehydrogenase  Menaquinone 7  no proton | H+ + Menaquinone 7 + NADH => Menaquinol 7 + NAD+ | cytosol | - | k141_101_26 | -
Nitrate reductase | 2 H+ [cytosol] + Menaquinol 7 [cytosol] + Nitrate [cytosol] => H2O [cytosol] + 2 H+ [extracellular space] + Menaquinone 7 [cytosol] + Nitrite [cytosol] | several | - | k141_87_7 | -